One subsystem of BPE_RA11 (Devlin-Moyer/macaw), a genome-scale metabolic model of an organism or community that the file does not name: 6 reactions and 6 genes.

1. UDP-N-acetylglucosamine acyltransferase, EC 2.3.1.129
   HMA + UDP-N-acetyl-alpha-D-glucosamine -> Acyl carrier protein + UDP-3-O-[(3R)-3-hydroxymyristoyl]-N-acetyl-alpha-D-glucosamine  (system)
   Genes: BP1431

2. UDP-3-O-acyl-N-acetylglucosamine deacetylase, EC 3.5.1.108
   UDP-3-O-[(3R)-3-hydroxymyristoyl]-N-acetyl-alpha-D-glucosamine + H2O -> acetate + UDP-3-O-(3-hydroxymyristoyl)-alpha-D-glucosamine  (system)
   Genes: BP3017

3. UDP-3-O-(3-hydroxymyristoyl)glucosamine N-acyltransferase, EC 2.3.1.191
   HMA + UDP-3-O-(3-hydroxymyristoyl)-alpha-D-glucosamine -> Acyl carrier protein + UDP-2-N,3-O-bis[(3R)-3-hydroxytetradecanoyl]-alpha-D-glucosamine + H+  (system)
   Genes: BP1429

4. UDP-2,3-diacylglucosamine diphosphatase, EC 3.6.1.54
   UDP-2-N,3-O-bis[(3R)-3-hydroxytetradecanoyl]-alpha-D-glucosamine + H2O -> lipid X + 2 H+ + UMP  (system)
   Genes: BP1905

5. lipid A disaccharide synthase, EC 2.4.1.182
   lipid X + UDP-2-N,3-O-bis[(3R)-3-hydroxytetradecanoyl]-alpha-D-glucosamine -> lipid A disaccharide + H+ + UDP  (system)
   Genes: BP1432

6. tetraacyldisaccharide 4'-kinase, EC 2.7.1.130
   ATP + lipid A disaccharide -> ADP + lipid IVA + H+  (system)
   Genes: BP2766

Genes: BP3017, BP2766, BP1905, BP1431, BP1429, BP1432

Subsystem: lipid IVA biosynthesis